One subsystem of Path2Models BMID000000141941, a genome-scale metabolic model of Vibrio anguillarum (strain ATCC 68554 / 775): 1 reaction and 1 gene.
The model assigns no subsystems; reactions are grouped by the KEGG pathway of their KEGG reaction, so a group may be only a fragment of its pathway. Arrows are two-way because the pipeline did not curate directions.

- sedoheptulose 7-phosphate(2-) + 1-deoxy-1-imino-D-erythrose 4-phosphate <=> 3-amino-3-deoxy-D-fructose 6-phosphate + D-ribose 5-phosphate in the intracellular. sedoheptulose-7-phosphate:D-glyceraldehyde-3-phosphate glycolaldehydetransferase (EC 2.2.1.-, 2.2.1.1), encoded by VAA_01618.

Subsystem: Biosynthesis of ansamycins